Amino sugar and nucleotide sugar metabolism in Clostridium stercorarium subsp. stercorarium (strain ATCC 35414 / DSM 8532 / NCIMB 11754)
Subsystem of Path2Models BMID000000142700, a genome-scale metabolic model of Clostridium stercorarium subsp. stercorarium (strain ATCC 35414 / DSM 8532 / NCIMB 11754). It holds 30 reactions and 32 genes.
The model assigns no subsystems; reactions are grouped by the KEGG pathway of their KEGG reaction, so a group may be only a fragment of its pathway. Arrows are two-way because the pipeline did not curate directions.

reaction | equation | compartment | EC | gene rule | PMID
MNXR2597_i: GDP-L-fucose:NADP+ 4-oxidoreductase (3,5-epimerizing) | H(+) + GDP-4-dehydro-6-deoxy-alpha-D-mannose(2-) + NADPH <=> GDP-beta-L-fucose(2-) + NADP(+) | intracellular | 1.1.1.271 | Clst_1513 | -
MNXR55988_i: UDP-N-acetylmuramate:NADP+ oxidoreductase | H(+) + UDP-N-acetyl-3-O-(1-carboxylatovinyl)-alpha-D-glucosamine + NADPH <=> NADP(+) + UDP-N-acetyl-alpha-D-muramate | intracellular | 1.1.1.158 | Clst_1365 | -
MNXR56251_i: UDP-N-acetylmuramate:NADP+ oxidoreductase | H(+) + NADH(2-) + UDP-N-acetyl-3-O-(1-carboxylatovinyl)-alpha-D-glucosamine <=> UDP-N-acetyl-alpha-D-muramate + NAD(+) | intracellular | 1.1.1.158 | Clst_1365 | -
MNXR60312_i: R06894 | H2O + 2 NAD(+) + UDP-N-acetyl-alpha-D-galactosamine <=> 2 H(+) + H(+) + 2 NADH(2-) + UDP-N-2-acetamido-2-deoxy-alpha-D-glucuronate | intracellular | 1.1.1.- | Clst_0159 | -
MNXR2783_i: GDP-mannose 4,6-hydro-lyase (GDP-4-dehydro-6-deoxy-D-mannose-forming) | H2O + GDP-4-dehydro-6-deoxy-alpha-D-mannose(2-) <=> GDP-alpha-D-mannose | intracellular | 4.2.1.47 | Clst_1512 | -
MNXR55998_i: UDP-glucose 4-epimerase | UDP-D-glucose(2-) <=> UDP-alpha-D-galactose | intracellular | 5.1.3.2 | Clst_2188 | -
MNXR56013_i: UDP-glucose:alpha-D-galactose-1-phosphate uridylyltransferase | alpha-D-galactose 1-phosphate(2-) + UDP-D-glucose(2-) <=> alpha-D-glucose 1-phosphate(2-) + UDP-alpha-D-galactose | intracellular | 2.7.7.12 | Clst_2190 | -
MNXR34277_i: alpha-D-Glucose 1-phosphate 1,6-phosphomutase | alpha-D-glucose 6-phosphate(2-) <=> alpha-D-glucose 1-phosphate(2-) | intracellular | 5.4.2.10, 5.4.2.2, 5.4.2.5, 5.4.2.6, 5.4.2.8 | Clst_1411 | -
MNXR37123_i: UTP:alpha-D-glucose-1-phosphate uridylyltransferase | H(+) + diphosphate(3-) + UDP-D-glucose(2-) <=> H(+) + UTP (3-) + alpha-D-glucose 1-phosphate(2-) | intracellular | 2.7.7.9 | Clst_0310 | -
MNXR33815_i: ATP:alpha-D-glucose-1-phosphate adenylyltransferase | H(+) + ATP + alpha-D-glucose 1-phosphate(2-) <=> diphosphate(3-) + ADP-D-glucose | intracellular | 2.7.7.27 | Clst_1961 or Clst_1962 | -
MNXR5200_i: UTP:N-acetyl-alpha-D-glucosamine-1-phosphate uridylyltransferase | H(+) + diphosphate(3-) + UDP-N-acetyl-alpha-D-glucosamine(2-) <=> H(+) + UTP (3-) + N-acetyl-alpha-D-glucosamine 1-phosphate(2-) | intracellular | 2.7.7.23 | Clst_2395 | -
MNXR2417_i: Acetyl-CoA:D-glucosamine-1-phosphate N-acetyltransferase | H(+) + CoA + N-acetyl-alpha-D-glucosamine 1-phosphate(2-) <=> acetyl-CoA(4-) + alpha-D-glucosamine 1-phosphate(1-) | intracellular | 2.3.1.157 | Clst_2395 | -
MNXR375_i: acetyl-CoA:D-glucosamine-6-phosphate N-acetyltransferase | H(+) + CoA + N-acetyl-D-glucosamine 6-phosphate <=> acetyl-CoA(4-) + 2-ammonio-2-deoxy-D-glucopyranose 6-phosphate(1-) | intracellular | 2.3.1.4 | Clst_1911 or Clst_2631 | -
MNXR37162_i: L-glutamine:D-fructose-6-phosphate isomerase (deaminating) | L-glutamine zwitterion + beta-D-fructofuranose 6-phosphate(2-) <=> 2-ammonio-2-deoxy-D-glucopyranose 6-phosphate(1-) + L-glutamate | intracellular | 2.6.1.16 | Clst_1746 or Clst_1091 or Clst_1905 or Clst_2639 | -
MNXR37125_i: D-glucosamine-6-phosphate aminohydrolase (ketol isomerizing) | H2O + 2-ammonio-2-deoxy-D-glucopyranose 6-phosphate(1-) <=> NH4(+) + beta-D-fructofuranose 6-phosphate(2-) | intracellular | 3.5.99.6 | Clst_1905 or Clst_2639 or Clst_1091 or Clst_1746 | -
MNXR35757_i: alpha-D-Glucose 6-phosphate ketol-isomerase | beta-D-fructofuranose 6-phosphate(2-) <=> alpha-D-glucose 6-phosphate(2-) | intracellular | 5.3.1.9 | Clst_1053 | -
MNXR14890_i: ATP:alpha-D-glucose 6-phosphotransferase | H(+) + alpha-D-glucose 6-phosphate(2-) + ADP <=> ATP + alpha-D-glucose | intracellular | 2.7.1.1, 2.7.1.2 | Clst_0277 | -
MNXR14977_i: Polyphosphate:D-glucose 6-phosphotransferase | an oligophosphate + alpha-D-glucose <=> an oligophosphate + alpha-D-glucose 6-phosphate(2-) | intracellular | 2.7.1.63 | Clst_0277 | -
MNXR35641_i: D-mannose-6-phosphate aldose-ketose-isomerase | beta-D-fructofuranose 6-phosphate(2-) <=> D-mannopyranose 6-phosphate(2-) | intracellular | 5.3.1.8 | Clst_1161 | -
MNXR542_i: N-Acetyl-D-glucosamine-6-phosphate amidohydrolase | H2O + N-acetyl-D-glucosamine 6-phosphate <=> acetate + 2-ammonio-2-deoxy-D-glucopyranose 6-phosphate(1-) | intracellular | 3.5.1.25 | Clst_1911 or Clst_2631 | -
MNXR4183_i: D-Glucosamine 1-phosphate 1,6-phosphomutase | alpha-D-glucosamine 1-phosphate(1-) <=> 2-ammonio-2-deoxy-D-glucopyranose 6-phosphate(1-) | intracellular | 5.4.2.10, 5.4.2.2 | Clst_1064 | -
MNXR55540_i: UTP:alpha-D-galactose-1-phosphate uridylyltransferase | H(+) + diphosphate(3-) + UDP-alpha-D-galactose <=> H(+) + UTP (3-) + alpha-D-galactose 1-phosphate(2-) | intracellular | 2.7.7.10 | Clst_2190 | -
MNXR32659_i: ATP:D-galactose 1-phosphotransferase | H(+) + alpha-D-galactose 1-phosphate(2-) + ADP <=> ATP + D-galactopyranose | intracellular | 2.7.1.6 | Clst_2189 | -
MNXR55977_i: UDP-N-acetyl-D-glucosamine 2-epimerase | H2O + UDP-N-acetyl-alpha-D-glucosamine(2-) <=> H(+) + UDP + N-acetyl-alpha-D-mannosamine | intracellular | 3.2.1.-, 3.2.1.183, 5.1.3.14 | Clst_2449 | -
MNXR54950_i: D-Mannitol:NAD+ 2-oxidoreductase | N-acetyl-alpha-D-mannosamine <=> N-acetyl-D-glucosamine | intracellular | 5.-.-.-, 5.1.3.8 | Clst_2641 | -
MNXR5635_i: chitobiose N-acetylglucosaminohydrolase | N,N'-diacetylchitobiose + H2O <=> 2 N-acetyl-D-glucosamine | intracellular | 3.2.1.52 | Clst_1301 | -
MNXR55976_i: UDP-N-acetyl-D-glucosamine 2-epimerase | UDP-N-acetyl-alpha-D-glucosamine(2-) <=> UDP-N-acetyl-alpha-D-mannosamine | intracellular | 5.1.3.14 | Clst_2449 | -
MNXR55980_i: Phosphoenolpyruvate:UDP-N-acetyl-D-glucosamine 1-carboxyvinyl-transferase | UDP-N-acetyl-alpha-D-glucosamine(2-) + phosphoenolpyruvate <=> UDP-N-acetyl-3-O-(1-carboxylatovinyl)-alpha-D-glucosamine + phosphate | intracellular | 2.5.1.7 | Clst_0354 or Clst_2081 or Clst_2644 | -
MNXR14817_i: D-xylose xylohydrolase | H2O + 1,4-beta-D-Xylan <=> D-xylose + 1,4-beta-D-Xylan | intracellular | 3.2.1.37 | Clst_0856 or Clst_2440 | -
MNXR14886_i: alpha-L-arabinan arabinofuranohydrolase | H2O + Arabinan <=> L-arabinopyranose + Arabinan | intracellular | 3.2.1.55 | Clst_0576 or Clst_0676 or Clst_2440 | -

Genes: Clst_1053, Clst_1411, Clst_0277, Clst_0310, Clst_1161, Clst_1513, Clst_1512, Clst_2188, Clst_2190, Clst_2189, Clst_1746, Clst_1091, Clst_1905, Clst_2639, Clst_0856, Clst_2440, Clst_1961, Clst_1962, Clst_2395, Clst_2449, Clst_1911, Clst_2631, Clst_1064, Clst_0354, Clst_2081, Clst_2644, Clst_1365, Clst_2641, Clst_1301, Clst_0159, Clst_0576, Clst_0676